A KEGG organism pathway
Organism: Idiomarina loihiensis GSL 199 (Prokaryotes > Bacteria > other Gammaproteobacteria > Idiomarina)
The steps and any description are KEGG's general ones. This genome's genes are matched to them by orthology.

Reaction sequence 1
1) Oxaloacetate + Acetyl-CoA => Citrate. Citrate + CoA <=> Acetyl-CoA + H2O + Oxaloacetate (R00351, EC 2.3.3.1, 2.3.3.5). Catalysed by citrate synthase: K734_07585; 2-methylcitrate synthase: K734_07165.
2) Citrate => Isocitrate. Citrate <=> cis-Aconitate + H2O (R01325, EC 4.2.1.3). Catalysed by aconitate hydratase 2 / 2-methylisocitrate dehydratase: K734_02340; aconitate hydratase A / 2-methylisocitrate dehydratase: K734_07710. Then: Isocitrate <=> cis-Aconitate + H2O (R01900, EC 4.2.1.3). Catalysed by aconitate hydratase 2 / 2-methylisocitrate dehydratase: K734_02340; aconitate hydratase A / 2-methylisocitrate dehydratase: K734_07710. Alternatively: Citrate <=> Isocitrate (R01324, EC 4.2.1.3). Catalysed by aconitate hydratase 2 / 2-methylisocitrate dehydratase: K734_02340; aconitate hydratase A / 2-methylisocitrate dehydratase: K734_07710.
3) Isocitrate => 2-Oxoglutarate. Isocitrate + NADP+ <=> Oxalosuccinate + NADPH + H+ (R01899, EC 1.1.1.42). Catalysed by isocitrate dehydrogenase: K734_07200. Then: Oxalosuccinate <=> 2-Oxoglutarate + CO2 (R00268, EC 1.1.1.42). Catalysed by isocitrate dehydrogenase: K734_07200. Alternatively: Isocitrate + NADP+ <=> 2-Oxoglutarate + CO2 + NADPH + H+ (R00267, EC 1.1.1.42). Catalysed by isocitrate dehydrogenase: K734_07200. Alternatively: Isocitrate + NAD+ <=> 2-Oxoglutarate + CO2 + NADH + H+ (R00709, EC 1.1.1.41). Catalysed by isocitrate dehydrogenase (NAD+): K734_04325.

Reaction sequence 2
1) L-Glutamate => N-Acetyl-L-glutamate. Acetyl-CoA + L-Glutamate <=> CoA + N-Acetyl-L-glutamate (R00259, EC 2.3.1.1). Catalysed by argininosuccinate lyase / amino-acid N-acetyltransferase: K734_03085.
2) N-Acetyl-L-glutamate => N-Acetyl-L-glutamate 5-phosphate. ATP + N-Acetyl-L-glutamate <=> ADP + N-Acetyl-L-glutamate 5-phosphate (R02649, EC 2.7.2.8). Catalysed by acetylglutamate kinase: K734_03070.
3) N-Acetyl-L-glutamate 5-phosphate => N-Acetyl-L-glutamate 5-semialdehyde. N-Acetyl-L-glutamate 5-semialdehyde + Orthophosphate + NADP+ <=> N-Acetyl-L-glutamate 5-phosphate + NADPH + H+ (R03443, EC 1.2.1.38). Catalysed by N-acetyl-gamma-glutamyl-phosphate reductase: argC (K734_03065).
4) N-Acetyl-L-glutamate 5-semialdehyde => N-Acetylornithine. N-Acetylornithine + 2-Oxoglutarate <=> N-Acetyl-L-glutamate 5-semialdehyde + L-Glutamate (R02283, EC 2.6.1.11). Catalysed by acetylornithine/N-succinyldiaminopimelate aminotransferase: argD (K734_11670).
5) N-Acetylornithine => L-Ornithine. N-Acetylornithine + H2O <=> Acetate + L-Ornithine (R00669, EC 3.5.1.16). Catalysed by acetylornithine deacetylase: K734_03060.

Further reactions
Pyruvate => (S)-2-Acetolactate. (S)-2-Acetolactate + CO2 <=> 2 Pyruvate (R00226, EC 2.2.1.6). Catalysed by acetolactate synthase I/II/III large subunit: K734_13005.
3-Methyl-2-oxobutanoic acid <=> L-Valine. L-Valine + 2-Oxoglutarate <=> 3-Methyl-2-oxobutanoic acid + L-Glutamate (R01214, EC 2.6.1.42). Catalysed by branched-chain amino acid aminotransferase: K734_07825.
2-Oxobutanoate => (S)-2-Aceto-2-hydroxybutanoate. Pyruvate + 2-Oxobutanoate <=> (S)-2-Aceto-2-hydroxybutanoate + CO2 (R08648, EC 2.2.1.6). Catalysed by acetolactate synthase I/II/III large subunit: K734_13005.
(S)-3-Methyl-2-oxopentanoic acid <=> L-Isoleucine. L-Isoleucine + 2-Oxoglutarate <=> (S)-3-Methyl-2-oxopentanoic acid + L-Glutamate (R02199, EC 2.6.1.42). Catalysed by branched-chain amino acid aminotransferase: K734_07825.
L-Aspartate => 4-Phospho-L-aspartate. ATP + L-Aspartate <=> ADP + 4-Phospho-L-aspartate (R00480, EC 2.7.2.4). Catalysed by aspartate kinase: K734_07230.
4-Phospho-L-aspartate => L-Aspartate 4-semialdehyde. L-Aspartate 4-semialdehyde + Orthophosphate + NADP+ <=> 4-Phospho-L-aspartate + NADPH + H+ (R02291, EC 1.2.1.11). Catalysed by aspartate-semialdehyde dehydrogenase: K734_05125.
Links 2-Oxoglutarate + L-Phenylalanine and L-Glutamate + Phenylpyruvate. L-Phenylalanine + 2-Oxoglutarate <=> Phenylpyruvate + L-Glutamate (R00694, EC 2.6.1.1). Catalysed by aspartate aminotransferase: K734_09015.
Links 2-Oxoglutarate + L-Tyrosine and L-Glutamate + 3-(4-Hydroxyphenyl)pyruvate. L-Tyrosine + 2-Oxoglutarate <=> 3-(4-Hydroxyphenyl)pyruvate + L-Glutamate (R00734, EC 2.6.1.1). Catalysed by aspartate aminotransferase: K734_09015.
2-Oxoglutarate => Succinyl-CoA. 2-Oxoglutarate + CoA + NAD+ <=> Succinyl-CoA + CO2 + NADH + H+ (R08549, EC 1.2.1.105). Catalysed by 2-oxoglutarate dehydrogenase E1 component: sucA (K734_07560); dihydrolipoyl dehydrogenase: K734_02305; 2-oxoglutarate dehydrogenase E2 component (dihydrolipoamide succinyltransferase): K734_07555.
2-Oxoadipate => Glutaryl-CoA. 2-Oxoadipate + CoA + NAD+ <=> Glutaryl-CoA + CO2 + NADH + H+ (R01933, EC 1.2.1.-). Catalysed by dihydrolipoyl dehydrogenase: K734_02305; 2-oxoglutarate dehydrogenase E2 component (dihydrolipoamide succinyltransferase): K734_07555.
Pyruvate => Acetyl-CoA. Pyruvate + CoA + NAD+ <=> Acetyl-CoA + CO2 + NADH + H+ (R00209, EC 1.2.1.104). Catalysed by pyruvate dehydrogenase E1 component: aceE (K734_02295); dihydrolipoyl dehydrogenase: K734_02305; pyruvate dehydrogenase E2 component (dihydrolipoyllysine-residue acetyltransferase): K734_02300.
3-Methyl-2-oxobutanoic acid => 2-Methylpropanoyl-CoA. 3-Methyl-2-oxobutanoic acid + CoA + NAD+ <=> 2-Methylpropanoyl-CoA + CO2 + NADH + H+ (R01210, EC 1.2.1.25). Catalysed by 2-oxoisovalerate dehydrogenase E1 component subunit alpha: K734_08465; 2-oxoisovalerate dehydrogenase E1 component subunit beta: K734_08460; dihydrolipoyl dehydrogenase: K734_02305; 2-oxoisovalerate dehydrogenase E2 component (dihydrolipoyl transacylase): K734_08455; 2-oxoisovalerate dehydrogenase E1 component: K734_00885.
2-Oxobutanoate <=> (S)-2-Aminobutanoate. (S)-2-Aminobutanoate + 2-Oxoglutarate <=> 2-Oxobutanoate + L-Glutamate (R10991, EC 2.6.1.42). Catalysed by branched-chain amino acid aminotransferase: K734_07825.
(S)-3-Methyl-2-oxopentanoic acid => (S)-2-Methylbutanoyl-CoA. (S)-3-Methyl-2-oxopentanoic acid + CoA + NAD+ <=> (S)-2-Methylbutanoyl-CoA + CO2 + NADH + H+ (R03171, EC 1.2.1.25). Catalysed by 2-oxoisovalerate dehydrogenase E1 component subunit alpha: K734_08465; 2-oxoisovalerate dehydrogenase E1 component subunit beta: K734_08460; dihydrolipoyl dehydrogenase: K734_02305; 2-oxoisovalerate dehydrogenase E2 component (dihydrolipoyl transacylase): K734_08455; 2-oxoisovalerate dehydrogenase E1 component: K734_00885.
Oxaloacetate <=> L-Aspartate. L-Aspartate + 2-Oxoglutarate <=> Oxaloacetate + L-Glutamate (R00355, EC 2.6.1.1). Catalysed by aspartate aminotransferase: K734_09015.
4-Methyl-2-oxopentanoate <=> L-Leucine. L-Leucine + 2-Oxoglutarate <=> 4-Methyl-2-oxopentanoate + L-Glutamate (R01090, EC 2.6.1.42). Catalysed by branched-chain amino acid aminotransferase: K734_07825.
4-Methyl-2-oxopentanoate => 3-Methylbutanoyl-CoA. 4-Methyl-2-oxopentanoate + CoA + NAD+ <=> 3-Methylbutanoyl-CoA + CO2 + NADH + H+ (R01651, EC 1.2.1.25). Catalysed by 2-oxoisovalerate dehydrogenase E1 component subunit alpha: K734_08465; 2-oxoisovalerate dehydrogenase E1 component subunit beta: K734_08460; dihydrolipoyl dehydrogenase: K734_02305; 2-oxoisovalerate dehydrogenase E2 component (dihydrolipoyl transacylase): K734_08455; 2-oxoisovalerate dehydrogenase E1 component: K734_00885.
Links 2-Oxo-5-methylthiopentanoic acid and Homomethionine. 2-Oxo-5-methylthiopentanoic acid + L-Amino acid <=> Homomethionine + 2-Oxo acid (R08622, EC 2.6.1.-). Catalysed by branched-chain amino acid aminotransferase: K734_07825.
Links 2-Oxo-6-methylthiohexanoic acid and Dihomomethionine. 2-Oxo-6-methylthiohexanoic acid + L-Amino acid <=> Dihomomethionine + 2-Oxo acid (R08626, EC 2.6.1.-). Catalysed by branched-chain amino acid aminotransferase: K734_07825.

The pathway described above: 2-Oxocarboxylic acid metabolism - Idiomarina loihiensis GSL 199
KEGG pathway ili01210
Class: Pathway map

2-Oxocarboxylic acids, also called 2-oxo acids and alpha-keto acids, are the most elementary set of metabolites that includes pyruvate (2-oxopropanoate), 2-oxobutanoate, oxaloacetate (2-oxosuccinate) and 2-oxoglutarate. This diagram illustrates the architecture of chain extension and modification reaction modules for 2-oxocarboxylic acids. The chain extension module RM001 is a tricarboxylic pathway where acetyl-CoA derived carbon is used to extend the chain length by one. The chain modification modules RM002 (including RM032) and RM033, together with a reductive amination step (RC00006 or RC00036), generate basic and branched-chain amino acids, respectively. The modification module RM030 is used in the biosynthesis of glucosinolates, a class of plant secondary metabolites, for conversion to oxime followed by addition of thio-glucose moiety. Furthermore, the chain extension from 2-oxoadipate to 2-oxosuberate is followed by coenzyme B biosynthesis in methonogenic archaea.

Modules complete in this genome
Ornithine biosynthesis, glutamate => ornithine (M00028)
Citrate cycle, first carbon oxidation, oxaloacetate => 2-oxoglutarate (M00010)
Citrate cycle, second carbon oxidation, 2-oxoglutarate => oxaloacetate (M00011)
Pyruvate oxidation, pyruvate => acetyl-CoA (M00307)
